1496.32583.PATRIC.KEGGprot.bhi (csbl/cdifficile_diet_interactions): Biotin metabolism
Organism: an organism or community that the file does not name
3 reactions and 4 genes.
The model file names no subsystems; reactions are grouped by the subsystem or pathway that their identifiers have in BiGG, VMH, KEGG or MetaCyc, so a group may be only a fragment of its pathway.
Gene identifiers with a prefix, such as cdf:CD630_35580, appear to be sequence matches in KEGG and can belong to other species.

1. Biotin:CoA ligase (AMP-forming) (rxn00792_c), EC 6.2.1.11, 6.3.4.10, 6.3.4.11
   BIOT + ATP → Biotinyl-5-AMP + PPi  (cytosol)
   Genes: cdf:CD630_35580 or wci:WS105_0555 or hwc:Hqrw_3305

2. Biotinyl-5'-AMP:apo-[carboxylase] ligase (AMP-forming) (rxn06864_c), EC 6.3.4.10, 6.3.4.11, 6.3.4.15
   Apo-[carboxylase] + Biotinyl-5-AMP ⇌ Holo-[carboxylase] + AMP + 2 H+  (cytosol)
   Genes: cdf:CD630_35580 or wci:WS105_0555 or hwc:Hqrw_3305

3. 7,8-Diaminononanoate:carbon-dioxide cyclo-ligase (rxn27785_c), EC 6.3.3.3
   7-8-Diaminononanoate + ATP + CO2 → Dethiobiotin + ADP + Phosphate + 3 H+  (cytosol)
   Genes: sgl:SG1466